One subsystem of C_symbiosum (DriesClose/Validation-PaRMMoSaHN), a genome-scale metabolic model of an organism or community that the file does not name: 56 reactions and 10 genes.

- H+ + NADH + (2E)-Dodecenoyl-[acp] → NAD + Dodecanoyl-ACP in the cytosol. Dodecanoyl-[acyl-carrier protein]:malonyl-CoA C-acyltransferase(decarboxylating, oxoacyl- and enoyl-reducing) (EC 1.3.1.9), encoded by NOEMGP_04060 or NOEMGP_09950 or NOEMGP_10575 or NOEMGP_11080 or NOEMGP_14425 or NOEMGP_14435.
- H+ + Dodecanoyl-ACP + Malonyl-acyl-carrierprotein- → CO2 + 3-oxotetradecanoyl-acp + ACP in the cytosol. dodecanoyl-[acyl-carrier-protein]:malonyl-[acyl-carrier-protein] C-acyltransferase (decarboxylating) (EC 2.3.1.179, 2.3.1.41), encoded by NOEMGP_04060 or NOEMGP_04080 or NOEMGP_09950 or NOEMGP_10575 or NOEMGP_11080 or NOEMGP_14415 or NOEMGP_14435 or NOEMGP_14440.
- NADP + HMA ⇌ H+ + NADPH + 3-oxotetradecanoyl-acp in the cytosol. (3R)-3-Hydroxytetradecanoyl-[acyl-carrier-protein]:NADP+ oxidoreductase (EC 2.3.1.85, 2.3.1.86), encoded by NOEMGP_04060 or NOEMGP_09950 or NOEMGP_10575 or NOEMGP_11080 or NOEMGP_14435.
- (R)-3-Hydroxybutanoyl-[acyl-carrier protein] → H2O + But-2-enoyl-[acyl-carrier protein] in the cytosol. (3R)-3-Hydroxybutanoyl-[acyl-carrier-protein] hydro-lyase (EC 4.2.1.59, 4.2.1.58, 4.2.1.60, 4.2.1.61), encoded by NOEMGP_14450.
- H+ + NADH + But-2-enoyl-[acyl-carrier protein] → NAD + Butyryl-ACP in the cytosol. Butyryl-[acyl-carrier protein]:malonyl-CoA C-acyltransferase(decarboxylating, oxoacyl- and enoyl-reducing) (EC 1.3.1.9), encoded by NOEMGP_04060 or NOEMGP_09950 or NOEMGP_10575 or NOEMGP_11080 or NOEMGP_14425 or NOEMGP_14435.
- H+ + Butyryl-ACP + Malonyl-acyl-carrierprotein- → CO2 + 3-Oxohexanoyl-[acp] + ACP in the cytosol. butyryl-[acyl-carrier protein]:malonyl-[acyl-carrier-protein] C-acyltransferase (decarboxylating) (EC 2.3.1.179, 2.3.1.41), encoded by NOEMGP_04060 or NOEMGP_04080 or NOEMGP_09950 or NOEMGP_10575 or NOEMGP_11080 or NOEMGP_14415 or NOEMGP_14435 or NOEMGP_14440.
- NADP + D-3-Hydroxyhexanoyl-[acp] ⇌ H+ + NADPH + 3-Oxohexanoyl-[acp] in the cytosol. (3R)-3-Hydroxyhexanoyl-[acyl-carrier-protein]:NADP+ oxidoreductase (EC 2.3.1.85, 2.3.1.86), encoded by NOEMGP_04060 or NOEMGP_09950 or NOEMGP_10575 or NOEMGP_11080 or NOEMGP_14435.
- (R)-3-Hydroxyacyl-[acyl-carrier protein] ⇌ H2O + But-2-enoyl-[acyl-carrier protein] in the cytosol. 3-hydroxyacyl-[acyl-carrier-protein] dehydratase (n-C4:0) (EC 4.2.1.59, 4.2.1.58, 4.2.1.60, 4.2.1.61), encoded by NOEMGP_14450.
- D-3-Hydroxyhexanoyl-[acp] ⇌ H2O + (2E)-Hexenoyl-[acp] in the cytosol. (3R)-3-Hydroxybutanoyl-[acyl-carrier-protein] hydro-lyase (EC 2.3.1.85, 2.3.1.86), encoded by NOEMGP_04060 or NOEMGP_09950 or NOEMGP_10575 or NOEMGP_11080 or NOEMGP_14435 or NOEMGP_14450.
- H+ + NADH + (2E)-Hexenoyl-[acp] → NAD + Hexanoyl-ACP in the cytosol. Hexanoyl-[acyl-carrier protein]:malonyl-CoA C-acyltransferase(decarboxylating, oxoacyl- and enoyl-reducing) (EC 1.3.1.9), encoded by NOEMGP_04060 or NOEMGP_09950 or NOEMGP_10575 or NOEMGP_11080 or NOEMGP_14425 or NOEMGP_14435.
- H+ + Hexanoyl-ACP + Malonyl-acyl-carrierprotein- → CO2 + 3-oxooctanoyl-acp + ACP in the cytosol. hexanoyl-[acyl-carrier protein]:malonyl-[acyl-carrier-protein] C-acyltransferase (decarboxylating) (EC 2.3.1.179, 2.3.1.41), encoded by NOEMGP_04060 or NOEMGP_04080 or NOEMGP_09950 or NOEMGP_10575 or NOEMGP_11080 or NOEMGP_14415 or NOEMGP_14435 or NOEMGP_14440.
- NADP + (R)-3-Hydroxyoctanoyl-[acyl-carrier protein] ⇌ H+ + NADPH + 3-oxooctanoyl-acp in the cytosol. (3R)-3-Hydroxyoctanoyl-[acyl-carrier-protein]:NADP+ oxidoreductase (EC 2.3.1.85, 2.3.1.86), encoded by NOEMGP_04060 or NOEMGP_09950 or NOEMGP_10575 or NOEMGP_11080 or NOEMGP_14435.
- R-3-hydroxypalmitoyl-acyl-carrierprotein- ⇌ H2O + (2E)-Hexadecenoyl-[acp] in the cytosol. (3R)-3-Hydroxypalmitoyl-[acyl-carrier-protein] hydro-lyase (EC 2.3.1.85, 2.3.1.86), encoded by NOEMGP_04060 or NOEMGP_09950 or NOEMGP_10575 or NOEMGP_11080 or NOEMGP_14435 or NOEMGP_14450.
- H+ + NADH + (2E)-Hexadecenoyl-[acp] → NAD + hexadecanoyl-acp in the cytosol. Hexadecanoyl-[acyl-carrier protein]:malonyl-CoA C-acyltransferase(decarboxylating, oxoacyl- and enoyl-reducing) (EC 1.3.1.9), encoded by NOEMGP_04060 or NOEMGP_09950 or NOEMGP_10575 or NOEMGP_11080 or NOEMGP_14425 or NOEMGP_14435.
- H+ + NADH + (2E)-Hexadecenoyl-[acp] → NAD + Palmitoyl-ACP in the cytosol. trans hexadecenoyl-[acp] reductase (EC 1.3.1.9), encoded by NOEMGP_14425.
- H+ + Malonyl-acyl-carrierprotein- + Palmitoyl-ACP → CO2 + ACP + 3-Oxooctadecanoyl-[acyl-carrier protein] in the cytosol. 3-oxoacyl-[acyl-carrier-protein] synthase (n-C18:0) (EC 2.3.1.179, 2.3.1.41), encoded by NOEMGP_14440.
- H+ + NADPH + 3-Oxooctadecanoyl-[acyl-carrier protein] ⇌ NADP + R-3-Hydroxyoctadecanoyl-acyl-carrierprotein- in the cytosol. 3-oxoacyl-[acyl-carrier-protein] reductase (n-C18:0) (EC 1.1.1.100), encoded by NOEMGP_04060.
- R-3-Hydroxyoctadecanoyl-acyl-carrierprotein- → H2O + trans-octadec-2-enoyl-[acyl-carrier protein] in the cytosol. 3-hydroxyacyl-[acyl-carrier-protein] dehydratase (n-C18:0) (EC 4.2.1.59, 4.2.1.58, 4.2.1.60, 4.2.1.61), encoded by NOEMGP_14450.
- (R)-3-Hydroxyoctanoyl-[acyl-carrier protein] → H2O + (2E)-Octenoyl-[acp] in the cytosol. (3R)-3-Hydroxybutanoyl-[acyl-carrier-protein] hydro-lyase (EC 2.3.1.85, 2.3.1.86), encoded by NOEMGP_04060 or NOEMGP_09950 or NOEMGP_10575 or NOEMGP_11080 or NOEMGP_14435 or NOEMGP_14450.
- H+ + NADH + (2E)-Octenoyl-[acp] → NAD + Octanoyl-ACP in the cytosol. Octanoyl-[acyl-carrier protein]:malonyl-CoA C-acyltransferase(decarboxylating, oxoacyl- and enoyl-reducing) (EC 1.3.1.9), encoded by NOEMGP_04060 or NOEMGP_09950 or NOEMGP_10575 or NOEMGP_11080 or NOEMGP_14425 or NOEMGP_14435.
- H+ + Octanoyl-ACP + Malonyl-acyl-carrierprotein- → CO2 + 3-oxodecanoyl-acp + ACP in the cytosol. Octanoyl-[acyl-carrier protein]:malonyl-[acyl-carrier-protein] C-acyltransferase (decarboxylating) (EC 2.3.1.179, 2.3.1.41), encoded by NOEMGP_04060 or NOEMGP_04080 or NOEMGP_09950 or NOEMGP_10575 or NOEMGP_11080 or NOEMGP_14415 or NOEMGP_14435 or NOEMGP_14440.
- H+ + NADPH + 3-oxodecanoyl-acp → NADP + (R)-3-Hydroxydecanoyl-[acyl-carrier protein] in the cytosol. (3R)-3-Hydroxydecanoyl-[acyl-carrier-protein]:NADP+ oxidoreductase (EC 2.3.1.85, 2.3.1.86), encoded by NOEMGP_04060 or NOEMGP_09950 or NOEMGP_10575 or NOEMGP_11080 or NOEMGP_14435.
- (R)-3-Hydroxydecanoyl-[acyl-carrier protein] ⇌ H2O + (2E)-Decenoyl-[acp] in the cytosol. (3R)-3-Hydroxybutanoyl-[acyl-carrier-protein] hydro-lyase (EC 2.3.1.85, 2.3.1.86), encoded by NOEMGP_04060 or NOEMGP_09950 or NOEMGP_10575 or NOEMGP_11080 or NOEMGP_14435 or NOEMGP_14450.
- H+ + NADH + (2E)-Decenoyl-[acp] → NAD + Decanoyl-ACP in the cytosol. Decanoyl-[acyl-carrier protein]:malonyl-CoA C-acyltransferase(decarboxylating, oxoacyl- and enoyl-reducing) (EC 1.3.1.9), encoded by NOEMGP_04060 or NOEMGP_09950 or NOEMGP_10575 or NOEMGP_11080 or NOEMGP_14425 or NOEMGP_14435.
- H+ + Decanoyl-ACP + Malonyl-acyl-carrierprotein- → CO2 + 3-oxododecanoyl-acp + ACP in the cytosol. Decanoyl-[acyl-carrier protein]:malonyl-[acyl-carrier-protein] C-acyltransferase (decarboxylating) (EC 2.3.1.179, 2.3.1.41), encoded by NOEMGP_04060 or NOEMGP_04080 or NOEMGP_09950 or NOEMGP_10575 or NOEMGP_11080 or NOEMGP_14415 or NOEMGP_14435 or NOEMGP_14440.
- NADP + D-3-Hydroxydodecanoyl-[acp] ⇌ H+ + NADPH + 3-oxododecanoyl-acp in the cytosol. (3R)-3-Hydroxydodecanoyl-[acyl-carrier-protein]:NADP+ oxidoreductase (EC 2.3.1.85, 2.3.1.86), encoded by NOEMGP_04060 or NOEMGP_09950 or NOEMGP_10575 or NOEMGP_11080 or NOEMGP_14435.
- HMA ⇌ H2O + (2E)-Tetradecenoyl-[acp] in the cytosol. (3R)-3-Hydroxypalmitoyl-[acyl-carrier-protein] hydro-lyase (EC 2.3.1.85, 2.3.1.86), encoded by NOEMGP_04060 or NOEMGP_09950 or NOEMGP_10575 or NOEMGP_11080 or NOEMGP_14435 or NOEMGP_14450.
- H+ + NADH + (2E)-Tetradecenoyl-[acp] → NAD + Myristoyl-ACP in the cytosol. Tetradecanoyl-[acyl-carrier protein]:malonyl-CoA C-acyltransferase(decarboxylating, oxoacyl- and enoyl-reducing) (EC 1.3.1.9), encoded by NOEMGP_04060 or NOEMGP_09950 or NOEMGP_10575 or NOEMGP_11080 or NOEMGP_14425 or NOEMGP_14435.
- H+ + Myristoyl-ACP + Malonyl-acyl-carrierprotein- → CO2 + 3-oxohexadecanoyl-acp + ACP in the cytosol. Tetradecanoyl-[acyl-carrier protein]:malonyl-[acyl-carrier-protein] C-acyltransferase (decarboxylating) (EC 2.3.1.179, 2.3.1.41), encoded by NOEMGP_04060 or NOEMGP_04080 or NOEMGP_09950 or NOEMGP_10575 or NOEMGP_11080 or NOEMGP_14415 or NOEMGP_14435 or NOEMGP_14440.
- NADP + R-3-hydroxypalmitoyl-acyl-carrierprotein- ⇌ H+ + NADPH + 3-oxohexadecanoyl-acp in the cytosol. (3R)-3-Hydroxypalmitoyl-[acyl-carrier-protein]:NADP+ oxidoreductase (EC 2.3.1.85, 2.3.1.86), encoded by NOEMGP_04060 or NOEMGP_09950 or NOEMGP_10575 or NOEMGP_11080 or NOEMGP_14435.
- NADP + (R)-3-Hydroxybutanoyl-[acyl-carrier protein] ⇌ H+ + NADPH + Acetoacetyl-ACP in the cytosol. (3R)-3-Hydroxybutanoyl-[acyl-carrier protein]:NADP+ oxidoreductase (EC 2.3.1.85, 2.3.1.86), encoded by NOEMGP_04060 or NOEMGP_09950 or NOEMGP_10575 or NOEMGP_11080 or NOEMGP_14435.
- H+ + Malonyl-acyl-carrierprotein- + Acetyl-ACP → CO2 + Acetoacetyl-ACP + ACP in the cytosol. Acyl-[acyl-carrier-protein]:malonyl-[acyl-carrier-protein] C-acyltransferase (decarboxylating) (EC 2.3.1.179, 2.3.1.41), encoded by NOEMGP_04060 or NOEMGP_04080 or NOEMGP_09950 or NOEMGP_10575 or NOEMGP_11080 or NOEMGP_14415 or NOEMGP_14435 or NOEMGP_14440.
- H+ + NADH + trans-2,3-Dehydroacyl-[acyl-carrier protein] → NAD + Acyl-[acyl-carrier protein] in the cytosol. acyl-[acyl-carrier-protein]:NAD+ oxidoreductase (EC 1.3.1.9), encoded by NOEMGP_14425.
- R-3-hydroxypalmitoyl-acyl-carrierprotein- ⇌ H2O + 2-Hexadecenoyl-[acyl-carrier protein] in the cytosol. (3R)-3-Hydroxypalmitoyl-[acyl-carrier protein] hydro-lyase (EC 4.2.1.59, 4.2.1.58, 4.2.1.60, 4.2.1.61), encoded by NOEMGP_14450.
- H+ + NADH + (2E)-Octadecenoyl-[acp] → NAD + Stearoyl-[acyl-carrier protein] in the cytosol. rxn07579 (EC 1.3.1.9), encoded by NOEMGP_14425.
- H+ + Malonyl-acyl-carrierprotein- + cis-dec-3-enoyl-[acyl-carrier protein] → CO2 + ACP + 3-oxo-cis-dodec-5-enoyl-[acyl-carrier protein] in the cytosol. 3-oxoacyl-[acyl-carrier-protein] synthase (n-C12:1) (EC 2.3.1.179, 2.3.1.41), encoded by NOEMGP_14440.
- H+ + NADPH + 3-oxo-cis-dodec-5-enoyl-[acyl-carrier protein] ⇌ NADP + (R)-3-hydroxy-cis-dodec-5-enoyl-[acyl-carrier protein] in the cytosol. 3-oxoacyl-[acyl-carrier-protein] reductase (n-C12:1) (EC 1.1.1.100), encoded by NOEMGP_04060.
- (R)-3-hydroxy-cis-dodec-5-enoyl-[acyl-carrier protein] → H2O + trans-3-cis-5-dodecenoyl-[acyl-carrier protein] in the cytosol. 3-hydroxyacyl-[acyl-carrier-protein] dehydratase (n-C12:1) (EC 4.2.1.59, 4.2.1.58, 4.2.1.60, 4.2.1.61), encoded by NOEMGP_14450.
- H+ + NADH + trans-3-cis-5-dodecenoyl-[acyl-carrier protein] ⇌ NAD + cis-dodec-5-enoyl-[acyl-carrier protein] in the cytosol. enoyl-[acyl-carrier-protein] reductase (NADH) (n-C12:1) (EC 1.3.1.9), encoded by NOEMGP_14425.
- H+ + Malonyl-acyl-carrierprotein- + cis-dodec-5-enoyl-[acyl-carrier protein] → CO2 + ACP + 3-oxo-cis-myristol-7-eoyl-[acyl-carrier protein] in the cytosol. 3-oxoacyl-[acyl-carrier-protein] synthase (n-C14:1) (EC 2.3.1.179, 2.3.1.41), encoded by NOEMGP_14440.
- H+ + NADPH + 3-oxo-cis-myristol-7-eoyl-[acyl-carrier protein] ⇌ NADP + (R)-3-hydroxy-cis-myristol-7-eoyl-[acyl-carrier protein] in the cytosol. 3-oxoacyl-[acyl-carrier-protein] reductase (n-C14:1) (EC 1.1.1.100), encoded by NOEMGP_04060.
- (R)-3-hydroxy-cis-myristol-7-eoyl-[acyl-carrier protein] → H2O + trans-3-cis-7-myristoleoyl-[acyl-carrier protein] in the cytosol. 3-hydroxyacyl-[acyl-carrier-protein] dehydratase (n-C14:1) (EC 4.2.1.59, 4.2.1.58, 4.2.1.60, 4.2.1.61), encoded by NOEMGP_14450.
- H+ + NADH + trans-3-cis-7-myristoleoyl-[acyl-carrier protein] ⇌ NAD + Tetradecenoyl-ACP in the cytosol. enoyl-[acyl-carrier-protein] reductase (NADH) (n-C14:1) (EC 1.3.1.9), encoded by NOEMGP_14425.
- H+ + Malonyl-acyl-carrierprotein- + Tetradecenoyl-ACP → CO2 + ACP + 3-oxo-cis-palm-9-eoyl-[acyl-carrier protein] in the cytosol. 3-oxoacyl-[acyl-carrier-protein] synthase (n-C16:1) (EC 2.3.1.179, 2.3.1.41), encoded by NOEMGP_14440.
- H+ + NADPH + 3-oxo-cis-palm-9-eoyl-[acyl-carrier protein] ⇌ NADP + (R)-3-hydroxy-cis-palm-9-eoyl-[acyl-carrier protein] in the cytosol. 3-oxoacyl-[acyl-carrier-protein] reductase (n-C16:1) (EC 1.1.1.100), encoded by NOEMGP_04060.
- (R)-3-hydroxy-cis-palm-9-eoyl-[acyl-carrier protein] → H2O + trans-3-cis-9-palmitoleoyl-[acyl-carrier protein] in the cytosol. 3-hydroxyacyl-[acyl-carrier-protein] dehydratase (n-C16:1) (EC 4.2.1.59, 4.2.1.58, 4.2.1.60, 4.2.1.61), encoded by NOEMGP_14450.
- H+ + NADH + trans-3-cis-9-palmitoleoyl-[acyl-carrier protein] ⇌ NAD + Hexadecenoyl-ACP in the cytosol. enoyl-[acyl-carrier-protein] reductase (NADH) (n-C16:1) (EC 1.3.1.9), encoded by NOEMGP_14425.
- H+ + Malonyl-acyl-carrierprotein- + Hexadecenoyl-ACP → CO2 + ACP + 3-oxo-cis-vacc-11-enoyl-[acyl-carrier protein] in the cytosol. 3-oxoacyl-[acyl-carrier-protein] synthase (n-C18:1) (EC 2.3.1.179, 2.3.1.41), encoded by NOEMGP_14440.
- H+ + NADPH + 3-oxo-cis-vacc-11-enoyl-[acyl-carrier protein] ⇌ NADP + (R)-3-hydroxy-cis-vacc-11-enoyl-[acyl-carrier protein] in the cytosol. 3-oxoacyl-[acyl-carrier-protein] reductase (n-C18:1) (EC 1.1.1.100), encoded by NOEMGP_04060.
- (R)-3-hydroxy-cis-vacc-11-enoyl-[acyl-carrier protein] → H2O + trans-3-cis-11-vacceoyl-[acyl-carrier protein] in the cytosol. 3-hydroxyacyl-[acyl-carrier-protein] dehydratase (n-C18:1) (EC 4.2.1.59, 4.2.1.58, 4.2.1.60, 4.2.1.61), encoded by NOEMGP_14450.
- H+ + NADH + trans-3-cis-11-vacceoyl-[acyl-carrier protein] ⇌ NAD + Octadecenoyl-ACP in the cytosol. enoyl-[acyl-carrier-protein] reductase (NADH) (n-C18:1) (EC 1.3.1.9), encoded by NOEMGP_14425.
- 12 H+ + 8 NADPH + 4 Malonyl-acyl-carrierprotein- + Iso-C6:0 ACP → 4 H2O + 4 CO2 + 8 NADP + 4 ACP + Iso-C14:0 ACP in the cytosol. b-ketoacyl synthetase (Iso-C14:0) (EC 2.3.1.179, 2.3.1.41), encoded by NOEMGP_14440.
- 12 H+ + 8 NADPH + 4 Malonyl-acyl-carrierprotein- + Iso-C7:0 ACP → 4 H2O + 4 CO2 + 8 NADP + 4 ACP + iso-C15:0 ACP in the cytosol. b-ketoacyl synthetase (Iso-C15:0) (EC 2.3.1.179, 2.3.1.41), encoded by NOEMGP_14440.
- 15 H+ + 10 NADPH + 5 Malonyl-acyl-carrierprotein- + Fatty Acid (n-C5:0 ACP) → 5 H2O + 5 CO2 + 10 NADP + 5 ACP + pentadecanoyl-ACP (n-C15:0ACP) in the cytosol. b-ketoacyl synthetase (C15:0) (EC 2.3.1.179, 2.3.1.41), encoded by NOEMGP_14440.
- 15 H+ + 10 NADPH + 5 Malonyl-acyl-carrierprotein- + Iso-C6:0 ACP → 5 H2O + 5 CO2 + 10 NADP + 5 ACP + Iso-C16:0 ACP in the cytosol. b-ketoacyl synthetase (Iso-C16:0) (EC 2.3.1.179, 2.3.1.41), encoded by NOEMGP_14440.
- 18 H+ + 12 NADPH + 6 Malonyl-acyl-carrierprotein- + Fatty Acid (n-C5:0 ACP) → 6 H2O + 6 CO2 + 12 NADP + 6 ACP + heptadecanoyl-ACP (n-C17:0ACP) in the cytosol. b-ketoacyl synthetase (C17:0) (EC 2.3.1.179, 2.3.1.41), encoded by NOEMGP_14440.

Genes: NOEMGP_04060, NOEMGP_09950, NOEMGP_10575, NOEMGP_11080, NOEMGP_14425, NOEMGP_14435, NOEMGP_14450, NOEMGP_04080, NOEMGP_14415, NOEMGP_14440

Subsystem: oleate biosynthesis IV (anaerobic)